Exchange and demand reactions in Eubacterium pyruvativorans i6
Subsystem of EMBL GEMs Eubacterium pyruvativorans i6, a genome-scale metabolic model of Eubacterium pyruvativorans i6. It holds 110 reactions.

Boundary reactions, extracellular space, both ways: (S)-Propane-1,2-diol; H2O; H+; 2-Phosphoglycolate; 3-Oxoadipate; L-alanine-D-glutamate-meso-2,6-diaminoheptanedioate; L-Alanine; Chloride; L-alanine-D-glutamate-meso-2,6-diaminoheptanedioate-D-alanine; L-Arabinose; 4-Aminobutanoate; Acetoacetate; Acetaldehyde; Choline; Phosphate; Riboflavin; Ammonium; Adenine; Agmatine; L-Malate; D-Alanyl-D-alanine; L-Cysteine; D-Alanine; Glycine; L-Serine; L-Threonine; L-Arginine; Cys-Gly; N-Acetyl-D-glucosamine(anhydrous)N-Acetylmuramic acid; Fe3+; L-Lysine; Ornithine; Potassium; L-Proline; Butyrate (n-C4:0); Benzoate; Calcium; 1,5-Diaminopentane; Chorismate; Magnesium; Mn2+; Co2+; Zinc; Succinate; CO2; Cytosine; Cu2+; O2; L-Cystathionine; L-Glutamate; Decanoate (n-C10:0); D-Lactate; D-Serine; Ethanolamine; Fe2+; Folate; Fumarate; D-Galactarate; Galactitol; Reduced glutathione; D-Gluconate; Glycerol 3-phosphate; D-Glyceraldehyde; Glycine betaine; Oxidized glutathione; Hydrogen peroxide; Guanine; Hydrogen sulfide; Protoheme; L-Histidine; 4-Hydroxyphenylacetate; Hypoxanthine; Hexanoate (n-C6:0); L-Idonate; Lactose; L-alanine-L-glutamate; L-Lactate; Two linked disacharide pentapeptide murein units (uncrosslinked, middle of chain); Two disacharide linked murein units, pentapeptide crosslinked tetrapeptide (A2pm->D-ala) (middle of chain); Two disacharide linked murein units, pentapeptide corsslinked tripeptide (A2pm->A2pm) (middle of chain); Three linked disacharide pentapeptide murein units (uncrosslinked, middle of chain); Three disacharide linked murein units (pentapeptide crosslinked tetrapeptide (A2pm->D-ala) tetrapeptide corsslinked tetrapeptide (A2pm->D-ala)) (middle of chain); Two disacharide linked murein units, tetrapeptide corsslinked tetrapeptide (A2pm->D-ala) (middle of chain); Three disacharide linked murein units (tetrapeptide crosslinked tetrapeptide (A2pm->D-ala) & tetrapeptide corsslinked tetrapeptide (A2pm->D-ala)) (middle of chain); Two linked disacharide pentapeptide and tetrapeptide murein units (uncrosslinked, middle of chain); Two linked disacharide tetrapeptide murein units (uncrosslinked, middle of chain); Two linked disacharide tetrapeptide and tripeptide murein units (uncrosslinked, middle of chain); Two linked disacharide pentapeptide and tripeptide murein units (uncrosslinked, middle of chain); Melibiose; Undecaprenyl-diphospho-N-acetylmuramoyl-(N-acetylglucosamine)-L-ala-D-glu-meso-2,6-diaminopimeloyl-D-ala-D-ala; Undecaprenyl diphosphate; NMN; Nitrite; Octanoate (n-C8:0); Propionate (n-C3:0); Putrescine; Sulfate; Raffinose; Spermidine; Sulfur; Sucrose; Thiamin; Trehalose; Thiosulfate; Undecaprenyl phosphate; Uracil; Xanthine.

Boundary reactions, cytosol, leaves the system: 5'-deoxyribose; Lipoate (protein bound); Siroheme.